Vitamin B2 metabolism in an organism or community that the file does not name
Subsystem of Brevinema_sp_NWS_MAG_00002_testmultiplegenomes (TheMEMOLab/SalmonMicrobialGenomeAtlas_SMGA), a genome-scale metabolic model of an organism or community that the file does not name. It holds 3 reactions and 3 genes.

reaction | equation | compartment | EC | gene rule | PMID
5-Nucleotidase (dTMP) | H2O + NMN -> phosphate + N-Ribosylnicotinamide | cytosol | 3.1.3.35, 3.1.3.5, 3.1.3.89 | Brevinema_sp._NWS_MAG_00002__testmultiplegenomes.RAST.CDS.603 or Brevinema_sp._NWS_MAG_00002__testmultiplegenomes.RAST.CDS.766 | -
Riboflavin Kinase | ATP + Riboflavin -> ADP + FMN + H+ | cytosol | 2.7.1.26 | Brevinema_sp._NWS_MAG_00002__testmultiplegenomes.RAST.CDS.939 | -
FMN Adenylyltransferase | ATP + FMN + H+ -> FAD + Diphosphate | cytosol | 2.7.7.2 | Brevinema_sp._NWS_MAG_00002__testmultiplegenomes.RAST.CDS.939 | -

Genes: Brevinema_sp._NWS_MAG_00002__testmultiplegenomes.RAST.CDS.939, Brevinema_sp._NWS_MAG_00002__testmultiplegenomes.RAST.CDS.603, Brevinema_sp._NWS_MAG_00002__testmultiplegenomes.RAST.CDS.766